One subsystem of KBase model GCF_000347695.1, a genome-scale metabolic model of Bifidobacterium thermophilum RBL67: 5 reactions and 4 genes.
The model file names no subsystems; reactions are grouped by the subsystem or pathway that their identifiers have in BiGG, VMH, KEGG or MetaCyc, so a group may be only a fragment of its pathway.

1. dTTP:alpha-D-glucose-1-phosphate thymidylyltransferase, EC 2.7.7.24
   Glucose-1-phosphate + TTP <-> PPi + dTDPglucose  (cytosol)
   Genes: D805_RS01665

2. dTDPglucose 4,6-hydro-lyase, EC 4.2.1.46
   dTDPglucose -> H2O + dTDP-4-oxo-6-deoxy-D-glucose  (cytosol)
   Genes: D805_RS01655

3. dTDP-4-dehydro-6-deoxy-D-glucose 3,5-epimerase, EC 5.1.3.13
   dTDP-4-oxo-6-deoxy-D-glucose <-> dTDP-4-oxo-L-rhamnose  (cytosol)
   Genes: D805_RS01660

4. dTDP-6-deoxy-L-mannose:NADP+ 4-oxidoreductase, EC 1.1.1.133
   NADP + dTDP-rhamnose <-> NADPH + H+ + dTDP-4-oxo-L-rhamnose  (cytosol)
   Genes: D805_RS01660

5. 1D-myo-Inositol 3-phosphate phosphohydrolase, EC 3.1.3.25
   H2O + Inositol 3-phosphate -> Phosphate + L-Inositol  (cytosol)
   Genes: D805_RS05265

Subsystem: Streptomycin biosynthesis